One subsystem of ecModel_batch (SysBioChalmers/EnzymeConstrained_humanModels), a genome-scale metabolic model of Homo sapiens: 39 reactions and 11 genes.

- heptadecanoyl-CoA + malonyl-CoA → pmet_HMR_2259 in the cytosol. (arm), encoded by ELOVL5 or ELOVL1 or ELOVL7 or ELOVL6 or ELOVL2.
- 0.00010288 prot_Q9NYP7 [extracellular] + pmet_HMR_2259 [cytosol] → 3-oxononadecanoyl-CoA [cytosol] + CO2 [cytosol] + CoA [cytosol]. (No1), encoded by ELOVL5.
- 3-oxononadecanoyl-CoA [cytosol] + H+ [cytosol] + NADPH [cytosol] + 4.7893e-05 prot_Q53GQ0 [extracellular] → 3-hydroxynonadecanoyl-CoA [cytosol] + NADP+ [cytosol]. (No1), encoded by HSD17B12.
- 3-hydroxynonadecanoyl-CoA → pmet_HMR_2261 in the cytosol. (arm), encoded by HACD3 or HIGD2A or HACD1 or HACD2.
- 6.6138e-11 prot_Q9P035 [extracellular] + pmet_HMR_2261 [cytosol] → (2E)-nonadecenoyl-CoA [cytosol] + H2O [cytosol]. (No1), encoded by HACD3.
- (2E)-nonadecenoyl-CoA [cytosol] + H+ [cytosol] + NADPH [cytosol] + 0.0016244 prot_Q9NZ01 [extracellular] → NADP+ [cytosol] + nonadecanoyl-CoA [cytosol]. (No1), encoded by TECR.
- malonyl-CoA + nonadecanoyl-CoA → pmet_HMR_2263 in the cytosol. (arm), encoded by ELOVL5 or ELOVL1 or ELOVL7 or ELOVL6 or ELOVL2.
- 0.00010288 prot_Q9NYP7 [extracellular] + pmet_HMR_2263 [cytosol] → 3-oxoheneicosanoyl-CoA [cytosol] + CO2 [cytosol] + CoA [cytosol]. (No1), encoded by ELOVL5.
- 3-oxoheneicosanoyl-CoA [cytosol] + H+ [cytosol] + NADPH [cytosol] + 4.7893e-05 prot_Q53GQ0 [extracellular] → 3-hydroxyheneicosanoyl-CoA [cytosol] + NADP+ [cytosol]. (No1), encoded by HSD17B12.
- 3-hydroxyheneicosanoyl-CoA → pmet_HMR_2265 in the cytosol. (arm), encoded by HACD3 or HIGD2A or HACD1 or HACD2.
- 6.6138e-11 prot_Q9P035 [extracellular] + pmet_HMR_2265 [cytosol] → (2E)-heneicosenoyl-CoA [cytosol] + H2O [cytosol]. (No1), encoded by HACD3.
- (2E)-heneicosenoyl-CoA [cytosol] + H+ [cytosol] + NADPH [cytosol] + 0.0016244 prot_Q9NZ01 [extracellular] → heneicosanoyl-CoA [cytosol] + NADP+ [cytosol]. (No1), encoded by TECR.
- heneicosanoyl-CoA + malonyl-CoA → pmet_HMR_2267 in the cytosol. (arm), encoded by ELOVL5 or ELOVL1 or ELOVL7 or ELOVL6 or ELOVL2.
- 0.00010288 prot_Q9NYP7 [extracellular] + pmet_HMR_2267 [cytosol] → 3-oxotricosanoyl-CoA [cytosol] + CO2 [cytosol] + CoA [cytosol]. (No1), encoded by ELOVL5.
- 3-oxotricosanoyl-CoA [cytosol] + H+ [cytosol] + NADPH [cytosol] + 4.7893e-05 prot_Q53GQ0 [extracellular] → 3-hydroxytricosanoyl-CoA [cytosol] + NADP+ [cytosol]. (No1), encoded by HSD17B12.
- 3-hydroxytricosanoyl-CoA → pmet_HMR_2269 in the cytosol. (arm), encoded by HACD3 or HIGD2A or HACD1 or HACD2.
- 6.6138e-11 prot_Q9P035 [extracellular] + pmet_HMR_2269 [cytosol] → (2E)-tricosenoyl-CoA [cytosol] + H2O [cytosol]. (No1), encoded by HACD3.
- (2E)-tricosenoyl-CoA [cytosol] + H+ [cytosol] + NADPH [cytosol] + 0.0016244 prot_Q9NZ01 [extracellular] → NADP+ [cytosol] + tricosanoyl-CoA [cytosol]. (No1), encoded by TECR.
- 6.6138e-11 prot_Q9BW72 [extracellular] + pmet_HMR_2269 [cytosol] → (2E)-tricosenoyl-CoA [cytosol] + H2O [cytosol]. (No2), encoded by HIGD2A.
- 6.6138e-11 prot_B0YJ81 [extracellular] + pmet_HMR_2269 [cytosol] → (2E)-tricosenoyl-CoA [cytosol] + H2O [cytosol]. (No3), encoded by HACD1.
- 6.6138e-11 prot_Q6Y1H2 [extracellular] + pmet_HMR_2269 [cytosol] → (2E)-tricosenoyl-CoA [cytosol] + H2O [cytosol]. (No4), encoded by HACD2.
- 0.00010288 prot_Q9BW60 [extracellular] + pmet_HMR_2267 [cytosol] → 3-oxotricosanoyl-CoA [cytosol] + CO2 [cytosol] + CoA [cytosol]. (No2), encoded by ELOVL1.
- 0.00010288 prot_A1L3X0 [extracellular] + pmet_HMR_2267 [cytosol] → 3-oxotricosanoyl-CoA [cytosol] + CO2 [cytosol] + CoA [cytosol]. (No3), encoded by ELOVL7.
- 0.00010288 prot_Q9H5J4 [extracellular] + pmet_HMR_2267 [cytosol] → 3-oxotricosanoyl-CoA [cytosol] + CO2 [cytosol] + CoA [cytosol]. (No4), encoded by ELOVL6.
- 0.00010288 prot_Q9NXB9 [extracellular] + pmet_HMR_2267 [cytosol] → 3-oxotricosanoyl-CoA [cytosol] + CO2 [cytosol] + CoA [cytosol]. (No5), encoded by ELOVL2.
- 6.6138e-11 prot_Q9BW72 [extracellular] + pmet_HMR_2265 [cytosol] → (2E)-heneicosenoyl-CoA [cytosol] + H2O [cytosol]. (No2), encoded by HIGD2A.
- 6.6138e-11 prot_B0YJ81 [extracellular] + pmet_HMR_2265 [cytosol] → (2E)-heneicosenoyl-CoA [cytosol] + H2O [cytosol]. (No3), encoded by HACD1.
- 6.6138e-11 prot_Q6Y1H2 [extracellular] + pmet_HMR_2265 [cytosol] → (2E)-heneicosenoyl-CoA [cytosol] + H2O [cytosol]. (No4), encoded by HACD2.
- 0.00010288 prot_Q9BW60 [extracellular] + pmet_HMR_2263 [cytosol] → 3-oxoheneicosanoyl-CoA [cytosol] + CO2 [cytosol] + CoA [cytosol]. (No2), encoded by ELOVL1.
- 0.00010288 prot_A1L3X0 [extracellular] + pmet_HMR_2263 [cytosol] → 3-oxoheneicosanoyl-CoA [cytosol] + CO2 [cytosol] + CoA [cytosol]. (No3), encoded by ELOVL7.
- 0.00010288 prot_Q9H5J4 [extracellular] + pmet_HMR_2263 [cytosol] → 3-oxoheneicosanoyl-CoA [cytosol] + CO2 [cytosol] + CoA [cytosol]. (No4), encoded by ELOVL6.
- 0.00010288 prot_Q9NXB9 [extracellular] + pmet_HMR_2263 [cytosol] → 3-oxoheneicosanoyl-CoA [cytosol] + CO2 [cytosol] + CoA [cytosol]. (No5), encoded by ELOVL2.
- 6.6138e-11 prot_Q9BW72 [extracellular] + pmet_HMR_2261 [cytosol] → (2E)-nonadecenoyl-CoA [cytosol] + H2O [cytosol]. (No2), encoded by HIGD2A.
- 6.6138e-11 prot_B0YJ81 [extracellular] + pmet_HMR_2261 [cytosol] → (2E)-nonadecenoyl-CoA [cytosol] + H2O [cytosol]. (No3), encoded by HACD1.
- 6.6138e-11 prot_Q6Y1H2 [extracellular] + pmet_HMR_2261 [cytosol] → (2E)-nonadecenoyl-CoA [cytosol] + H2O [cytosol]. (No4), encoded by HACD2.
- 0.00010288 prot_Q9BW60 [extracellular] + pmet_HMR_2259 [cytosol] → 3-oxononadecanoyl-CoA [cytosol] + CO2 [cytosol] + CoA [cytosol]. (No2), encoded by ELOVL1.
- 0.00010288 prot_A1L3X0 [extracellular] + pmet_HMR_2259 [cytosol] → 3-oxononadecanoyl-CoA [cytosol] + CO2 [cytosol] + CoA [cytosol]. (No3), encoded by ELOVL7.
- 0.00010288 prot_Q9H5J4 [extracellular] + pmet_HMR_2259 [cytosol] → 3-oxononadecanoyl-CoA [cytosol] + CO2 [cytosol] + CoA [cytosol]. (No4), encoded by ELOVL6.
- 0.00010288 prot_Q9NXB9 [extracellular] + pmet_HMR_2259 [cytosol] → 3-oxononadecanoyl-CoA [cytosol] + CO2 [cytosol] + CoA [cytosol]. (No5), encoded by ELOVL2.

Genes: ELOVL5, ELOVL1, ELOVL7, ELOVL6, ELOVL2, HSD17B12, HACD3, HIGD2A, HACD1, HACD2, TECR

Subsystem: Fatty acid elongation (odd-chain)